beta-pyrazole-1-ylalanine biosynthesis in an organism or community that the file does not name
Subsystem of metaCyc (sthiele/pyasp), a genome-scale metabolic model of an organism or community that the file does not name. It holds 3 reactions.
The model file names no subsystems; reactions are grouped by the subsystem or pathway that their identifiers have in BiGG, VMH, KEGG or MetaCyc, so a group may be only a fragment of its pathway.

1. RXN-7443
   propane-1,3-diamine: C3H12N2 <=> 4 H+: H + pyrazolidine: C3H8N2  (CCO-CYTOSOL)

2. RXN-7441
   2-pyrazoline: C3H6N2 <=> 2 H+: H + pyrazole: C3H4N2  (CCO-CYTOSOL)

3. RXN-7442
   pyrazolidine: C3H8N2 <=> 2 H+: H + 2-pyrazoline: C3H6N2  (CCO-CYTOSOL)